Biosynthesis of 12-, 14- and 16-membered macrolides in Frankia sp. (strain EuI1c)
Subsystem of Path2Models BMID000000140209, a genome-scale metabolic model of Frankia sp. (strain EuI1c). It holds 2 reactions.
The model assigns no subsystems; reactions are grouped by the KEGG pathway of their KEGG reaction, so a group may be only a fragment of its pathway. Arrows are two-way because the pipeline did not curate directions.

1. dTDP-D-desosamine:3-O-mycarosylerythronolide-B 5-O-beta-D-desosaminyltransferase (MNXR59870_i), EC 2.4.1.278
   H(+) + dTDP + erythromycin D <=> dTDP-3-dimethylamino-3,4,6-trideoxy-alpha-D-glucose + 3-O-alpha-mycarosylerythronolide B  (intracellular)

2. dTDP-L-mycarose:erythronolide-B 3-O-alpha-mycarosyltransferase (MNXR59869_i), EC 2.4.1.-
   H(+) + dTDP + 3-O-alpha-mycarosylerythronolide B <=> erythronolide B + dTDP-D-mycarose  (intracellular)